Pantothenate and CoA biosynthesis - Streptococcus salivarius NCTC 8618
KEGG pathway strs00770
Organism: Streptococcus salivarius NCTC 8618 (Prokaryotes > Bacteria > Bacilli > Streptococcus)
The steps and any description are KEGG's general ones. This genome's genes are matched to them by orthology.
Class: Metabolism > Metabolism of cofactors and vitamins

[Coenzyme A biosynthesis, pantothenate => CoA (module M00120, complete in this genome)]
Step 1: Pantothenate => D-4'-Phosphopantothenate. ATP + Pantothenate <=> ADP + D-4'-Phosphopantothenate (R03018, EC 2.7.1.33). Catalysed by type I pantothenate kinase: SSAL8618_06075.
Step 2: D-4'-Phosphopantothenate => (R)-4'-Phosphopantothenoyl-L-cysteine. CTP + D-4'-Phosphopantothenate + L-Cysteine <=> CMP + Diphosphate + (R)-4'-Phosphopantothenoyl-L-cysteine (R04231, EC 6.3.2.5). Catalysed by phosphopantothenate---cysteine ligase (CTP): SSAL8618_06100.
Step 3: (R)-4'-Phosphopantothenoyl-L-cysteine => Pantetheine 4'-phosphate. (R)-4'-Phosphopantothenoyl-L-cysteine <=> Pantetheine 4'-phosphate + CO2 (R03269, EC 4.1.1.36). Catalysed by phosphopantothenoylcysteine decarboxylase: SSAL8618_06105.
Step 4: Pantetheine 4'-phosphate <=> Dephospho-CoA. ATP + Pantetheine 4'-phosphate <=> Diphosphate + Dephospho-CoA (R03035, EC 2.7.7.3). Catalysed by pantetheine-phosphate adenylyltransferase: SSAL8618_08470.
Step 5: Dephospho-CoA => CoA. ATP + Dephospho-CoA <=> ADP + CoA (R00130, EC 2.7.1.24). Catalysed by dephospho-CoA kinase: SSAL8618_03260.

[Further reactions]
  L-Valine <=> 3-Methyl-2-oxobutanoic acid. L-Valine + 2-Oxoglutarate <=> 3-Methyl-2-oxobutanoic acid + L-Glutamate (R01214, EC 2.6.1.42). Catalysed by branched-chain amino acid aminotransferase: SSAL8618_03110.
  CoA + Apo-[acyl-carrier protein] => Acyl-carrier protein + Adenosine 3',5'-bisphosphate. CoA + Apo-[acyl-carrier protein] <=> Adenosine 3',5'-bisphosphate + Acyl-carrier protein (R01625, EC 2.7.8.7). Catalysed by holo-[acyl-carrier protein] synthase: SSAL8618_08845.
  Pyruvate => (S)-2-Acetolactate. (S)-2-Acetolactate + CO2 <=> 2 Pyruvate (R00226, EC 2.2.1.6). Catalysed by acetolactate synthase I/II/III large subunit: SSAL8618_05735, SSAL8618_09570; acetolactate synthase I/III small subunit: SSAL8618_09565.
  (S)-2-Acetolactate => (R)-2,3-Dihydroxy-3-methylbutanoate. (R)-2,3-Dihydroxy-3-methylbutanoate + NADP+ <=> (S)-2-Acetolactate + NADPH + H+ (R04439, EC 1.1.1.86). Catalysed by ketol-acid reductoisomerase: SSAL8618_09560.
  (R)-2,3-Dihydroxy-3-methylbutanoate => 3-Methyl-2-oxobutanoic acid. (R)-2,3-Dihydroxy-3-methylbutanoate <=> 3-Methyl-2-oxobutanoic acid + H2O (R04441, EC 4.2.1.9). Catalysed by dihydroxy-acid dehydratase: SSAL8618_08185, SSAL8618_09575.
  Pantetheine => Pantetheine 4'-phosphate. ATP + Pantetheine <=> ADP + Pantetheine 4'-phosphate (R02971, EC 2.7.1.33). Catalysed by type I pantothenate kinase: SSAL8618_06075.
  N-((R)-Pantothenoyl)-L-cysteine => (R)-4'-Phosphopantothenoyl-L-cysteine. ATP + N-((R)-Pantothenoyl)-L-cysteine <=> ADP + (R)-4'-Phosphopantothenoyl-L-cysteine (R04391, EC 2.7.1.33). Catalysed by type I pantothenate kinase: SSAL8618_06075.

[Modules complete in this genome]
  Valine/isoleucine biosynthesis, pyruvate => valine / 2-oxobutanoate => isoleucine (M00019)
  Coenzyme A biosynthesis, pantothenate => CoA (M00120)
